Folate metabolism in Helicobacter pylori Hp P 8b
Subsystem of AGORA2 Helicobacter pylori Hp P 8b, a genome-scale metabolic model of Helicobacter pylori Hp P 8b, version 2.01. It holds 25 reactions and 21 genes.
Reactions are grouped by the subsystem they have in other AGORA2 strains.

- chorismate + L-glutamine -> 4-amino-4-deoxychorismate + L-glutamate in the cytoplasm. 4-amino-4-deoxychorismate synthase (EC 2.6.1.85), encoded by 992105.3.1377_21.peg or 992105.3.395_22.peg. MetaNetX MNXR30623.
- 4-amino-4-deoxychorismate -> 4-Aminobenzoate + proton + Pyruvate in the cytoplasm. 4-aminobenzoate synthase (EC 4.1.3.38), encoded by 992105.3.395_22.peg. MetaNetX MNXR467.
- 2-Amino-4-hydroxy-6-hydroxymethyl-7,8-dihydropteridine + 4-Aminobenzoate -> Dihydropteroate + Water in the cytoplasm. dihydropteroate synthase (EC 2.5.1.15), encoded by WP_000636067.1 or AYS22_RS06300 or WP_000570925.1. MetaNetX MNXR1587.
- ATP + Dihydropteroate + L-glutamate -> ADP + 7,8-Dihydrofolate + proton + hydrogenphosphate in the cytoplasm. dihydrofolate synthase (EC 6.3.2.12), encoded by 992105.3.40_11_19.peg. MetaNetX MNXR32670.
- 7,8-Dihydrofolate + Nicotinamide adenine dinucleotide phosphate <-> Folate + Nicotinamide adenine dinucleotide phosphate - reduced in the cytoplasm. dihydrofolate reductase (EC 1.5.1.3), encoded by AYS22_RS06300. MetaNetX MNXR2269.
- 7,8-Dihydrofolate + proton + Nicotinamide adenine dinucleotide phosphate - reduced <-> Nicotinamide adenine dinucleotide phosphate + 5,6,7,8-Tetrahydrofolate in the cytoplasm. Dihydrofolate Reductase (EC 1.5.1.3), encoded by 992105.3.1325_13.peg. Rhea 15012; KEGG R00939; MetaNetX MNXR97401.
- 5-formyltetrahydrofolate(2-) + L-glutamate <-> proton + N-Formyl-L-glutamate + 5,6,7,8-Tetrahydrofolate in the cytoplasm. 5-Formyltetrahydrofolate:L-glutamate N-formiminotransferase, encoded by WP_001223448.1 or AYS22_RS05810.
- ATP + L-glutamate + 5,6,7,8-Tetrahydrofolate -> ADP + proton + hydrogenphosphate + Tetrahydrofolyl-[Glu](2) in the cytoplasm. TetrahydrofolateL-glutamate gamma-ligase (ADP-forming) (EC 6.3.2.17), encoded by 992105.3.40_11_19.peg. MetaNetX MNXR82872.
- 5-Formiminotetrahydrofolate + L-glutamate <-> N-Formimidoyl-L-glutamate + proton + 5,6,7,8-Tetrahydrofolate in the cytoplasm. Glutamate formiminotransferase (EC 2.1.2.5) @ Glutamate formyltransferase, encoded by AYS22_RS05810 or WP_001223448.1. MetaNetX MNXR32839.
- 2-Amino-4-hydroxy-6-hydroxymethyl-7,8-dihydropteridine diphosphate + 4-Aminobenzoate -> Dihydropteroate + Diphosphate in the cytoplasm. dihydropteroate synthase (EC 2.5.1.15), encoded by 992105.3.1325_13.peg. MetaNetX MNXR69004.
- 10-Formyltetrahydrofolate + ATP + 4 L-glutamate -> 10-formyltetrahydrofolate-[Glu](5) + ADP + 3 Water + proton + hydrogenphosphate in the cytoplasm. Folylpolyglutamate Synthetase (10Fthf) (EC 6.3.2.17), encoded by AYS22_RS00160 and (AYS22_RS00160 or WP_000797916.1). MetaNetX MNXR81305.
- meso-2,6-Diaminoheptanedioate + Water + Nicotinamide adenine dinucleotide phosphate <-> proton + L-2-Amino-6-oxopimelate + Nicotinamide adenine dinucleotide phosphate - reduced + Ammonium in the cytoplasm. Meso-diaminopimelate D-dehydrogenase (EC 1.4.1.16), encoded by 992105.3.392.peg. MetaNetX MNXR93769.
- 7,8-dihydroneopterin 3-triphosphate(4-) + Water -> Dihydroneopterin monophosphate + proton + Diphosphate in the cytoplasm. Dihydroneopterin triphosphate pyrophosphatase (EC 3.6.1.-), no gene assigned. MetaNetX MNXR1717.
- Dihydroneopterin monophosphate + Water -> Dihydroneopterin + hydrogenphosphate in the cytoplasm. Dihydroneopterin monophosphate dephosphorylase (EC 3.6.1.-), no gene assigned. MetaNetX MNXR1716.
- Dihydroneopterin -> 2-Amino-4-hydroxy-6-hydroxymethyl-7,8-dihydropteridine + glycolaldehyde in the cytoplasm. dihydroneopterin aldolase (EC 4.1.2.25), encoded by 992105.3.1513_7.peg or 992105.3.885_7.peg. MetaNetX MNXR1567.
- 2-Amino-4-hydroxy-6-hydroxymethyl-7,8-dihydropteridine + ATP -> 2-Amino-4-hydroxy-6-hydroxymethyl-7,8-dihydropteridine diphosphate + AMP + proton in the cytoplasm. 2-amino-4-hydroxy-6-hydroxymethyldihydropteridine diphosphokinase (EC 2.7.6.3), encoded by 992105.3.511.peg. MetaNetX MNXR55638.
- 5-formyltetrahydrofolate(2-) + ATP -> ADP + 5,10-Methenyltetrahydrofolate + hydrogenphosphate in the cytoplasm. 5-Formethyltetrahydrofolate Cyclo-Ligase (EC 6.3.3.2), encoded by AYS22_RS03915 or WP_000816530.1. Rhea 10491; KEGG R02301; MetaNetX MNXR99668.
- Water + 5,10-Methenyltetrahydrofolate <-> 10-Formyltetrahydrofolate + proton in the cytoplasm. Methenyltetrahydrofolate Cyclohydrolase (EC 3.5.4.9), encoded by AYS22_RS02990 and AYS22_RS02990. Rhea 23703; KEGG R01655; MetaNetX MNXR101748.
- 10-Formyltetrahydrofolate + Water -> Formate + proton + 5,6,7,8-Tetrahydrofolate in the cytoplasm. formyltetrahydrofolate deformylase (EC 3.5.1.10), encoded by AYS22_RS07535 or WP_000889105.1. MetaNetX MNXR2317.
- 5,10-Methylenetetrahydrofolate + Nicotinamide adenine dinucleotide phosphate <-> 5,10-Methenyltetrahydrofolate + Nicotinamide adenine dinucleotide phosphate - reduced in the cytoplasm. Methylenetetrahydrofolate Dehydrogenase (NADP) (EC 1.5.1.5), encoded by AYS22_RS02990 and AYS22_RS02990. Rhea 22815; KEGG R01220; MetaNetX MNXR101749.
- GTP + Water -> Formamidopyrimidine nucleoside triphosphate in the cytoplasm. GTP 7, 8-8, 9-Dihydrolase (EC 3.5.4.16), encoded by AYS22_RS04720. MetaNetX MNXR2834.
- Formamidopyrimidine nucleoside triphosphate + Water -> 2,5-Diaminopyrimidine nucleoside triphosphate + Formate + proton in the cytoplasm. Formamidopyrimidine Nucleoside Triphosphate 7, 8-8, 9-Dihydrolase (EC 3.5.4.16), encoded by AYS22_RS04720. MetaNetX MNXR85297.
- 2,5-Diaminopyrimidine nucleoside triphosphate -> 2,5-Diamino-6-(5-triphosphoryl-3,4-trihydroxy-2-oxopentyl)- amino-4-oxopyrimidine in the cytoplasm. GTP 7, 8-8, 9-Dihydrolase (EC 3.5.4.16), encoded by AYS22_RS04720. MetaNetX MNXR74388.
- 7,8-dihydroneopterin 3-triphosphate(4-) + Water -> 2,5-Diamino-6-(5-triphosphoryl-3,4-trihydroxy-2-oxopentyl)- amino-4-oxopyrimidine in the cytoplasm. 2-Amino-4-Hydroxy-6- (Erythro-1, 2, 3-Trihydroxypropyl) Dihydropteridine Triphosphate 7, 8-8, 9-Dihydrolase (EC 3.5.4.16), encoded by AYS22_RS04720. MetaNetX MNXR74304.
- 5-Methyltetrahydrofolate + Nicotinamide adenine dinucleotide <-> 2 proton + 5,10-Methylenetetrahydrofolate + Nicotinamide adenine dinucleotide - reduced in the cytoplasm. 5-Methyltetrahydrofolate:NAD+ Oxidoreductase / Ec:1.5.1.20, no gene assigned. MetaNetX MNXR3644.

Genes: WP_001223448.1, AYS22_RS05810, 992105.3.395_22.peg, 992105.3.1377_21.peg, 992105.3.392.peg, AYS22_RS06300, 992105.3.1325_13.peg, 992105.3.40_11_19.peg, 992105.3.1513_7.peg, 992105.3.885_7.peg, WP_000636067.1, WP_000570925.1, AYS22_RS00160, WP_000797916.1, AYS22_RS03915, WP_000816530.1, AYS22_RS07535, WP_000889105.1, 992105.3.511.peg, AYS22_RS02990, AYS22_RS04720